Shewanella_oneidensis_MR-1_SEED_model (yw595/SEED): Serine Biosynthesis
Organism: Shewanella oneidensis
3 reactions and 6 genes.

1. 3-Phospho-D-glycerate:NAD+ 2-oxidoreductase (rxn01101), EC 1.1.1.95
   NAD + 3-Phosphoglycerate ⇌ NADH + H+ + 3-Phosphonooxypyruvate  (cytosol)
   Genes: (peg.3517 and peg.3519) or (peg.562) or (peg.825)

2. 3-Phosphoserine:2-oxoglutarate aminotransferase (rxn02914), EC 2.6.1.52
   2-Oxoglutarate + phosphoserine ⇌ L-Glutamate + 3-Phosphonooxypyruvate  (cytosol)
   Genes: peg.2316

3. L-O-Phosphoserine phosphohydrolase (rxn00420), EC 3.1.3.3
   H2O + phosphoserine → Phosphate + L-Serine + H+  (cytosol)
   Genes: peg.1171

Genes: peg.3517, peg.3519, peg.562, peg.825, peg.2316, peg.1171